# Cardiolipin Biosynthesis CL(i-12:0/i-12:0/a-15:0/i-24:0) (SMP0051115, PW052023)

Organism: Homo sapiens
Category: Disease

## Summary
Cardiolipin (CL) is an important component of the inner mitochondrial membrane where it constitutes about 20% of the total lipid composition. It is essential for the optimal function of numerous enzymes that are involved in mitochondrial energy metabolism. (Wikipedia) Cardiolipin biosynthesis occurs mainly in the mitochondria, but there also exists an alternative synthesis route for CDP-diacylglycerol that takes place in the endoplasmic reticulum. This second route may supplement this pathway. All membrane-localized enzymes are coloured dark green in the image. First, dihydroxyacetone phosphate (or glycerone phosphate) from glycolysis is used by the cytosolic enzyme glycerol-3-phosphate dehydrogenase [NAD(+)] to synthesize sn-glycerol 3-phosphate. Second, the mitochondrial outer membrane enzyme glycerol-3-phosphate acyltransferase esterifies an acyl-group to the sn-1 position of sn-glycerol 3-phosphate to form 1-acyl-sn-glycerol 3-phosphate (lysophosphatidic acid or LPA). Third, the enzyme 1-acyl-sn-glycerol-3-phosphate acyltransferase converts LPA into phosphatidic acid (PA or 1,2-diacyl-sn-glycerol 3-phosphate) by esterifying an acyl-group to the sn-2 position of the glycerol backbone. PA is then transferred to the inner mitochondrial membrane to continue cardiolipin synthesis. Fourth, magnesium-dependent phosphatidate cytidylyltransferase catalyzes the conversion of PA into CDP-diacylglycerol. Fifth, CDP-diacylglycerol--glycerol-3-phosphate 3-phosphatidyltransferase synthesizes phosphatidylglycerophosphate (PGP). Sixth, phosphatidylglycerophosphatase and protein-tyrosine phosphatase dephosphorylates PGP to form phosphatidylglycerol (PG). Last, cardiolipin synthase catalyzes the synthesis of cardiolipin by transferring a phosphatidyl group from a second CDP-diacylglycerol to PG. It requires a divalent metal cation cofactor. Newly synthesized cardiolipins undergo remodeling, a process carried out by the enzyme tafazzin. A mutated tafazzin gene disrupts this post-synthetic remodeling and causes Barth syndrome (BTHS), an X-linked human disease (PMID: 16973164). BTHS patients seem to lack acyl specificity and consequently, many potential cardiolipin species can exist (PMID: 16226238).

## Proteins
Phosphatidate cytidylyltransferase 2 (CDS2, O95674); Cardiolipin synthase (CRLS1, Q9UJA2); CDP-diacylglycerol--glycerol-3-phosphate 3-phosphatidyltransferase, mitochondrial (PGS1, Q32NB8); Glycerol-3-phosphate acyltransferase 1, mitochondrial (GPAM, Q9HCL2); Glycerol-3-phosphate dehydrogenase [NAD(+)], cytoplasmic (GPD1, P21695); Phosphatidylglycerophosphatase and protein-tyrosine phosphatase 1 (PTPMT1, Q8WUK0); 1-acyl-sn-glycerol-3-phosphate acyltransferase epsilon (AGPAT5, Q9NUQ2)

## Metabolites
CDP-DG(a-15:0/i-24:0); CDP-DG(i-12:0/i-12:0); CL(i-12:0/i-12:0/a-15:0/i-24:0); Coenzyme A; Cytidine monophosphate; Cytidine triphosphate; Dihydroxyacetone phosphate; Glycerol 3-phosphate; Hydrogen Ion; Isododecanoyl-CoA; LPA(i-12:0/0:0); NAD; NADH; PA(i-12:0/i-12:0); PG(i-12:0/i-12:0); PGP(i-12:0/i-12:0); Phosphate; Pyrophosphate; Water

## Reactions
1. NADH + Dihydroxyacetone phosphate + Hydrogen Ion => NAD + Glycerol 3-phosphate; catalyst: Glycerol-3-phosphate dehydrogenase [NAD(+)], cytoplasmic (GPD1)
2. Isododecanoyl-CoA + Glycerol 3-phosphate => Coenzyme A + LPA(i-12:0/0:0); catalyst: Glycerol-3-phosphate acyltransferase 1, mitochondrial (GPAM)
3. LPA(i-12:0/0:0) + Isododecanoyl-CoA => Coenzyme A + PA(i-12:0/i-12:0); catalyst: 1-acyl-sn-glycerol-3-phosphate acyltransferase epsilon (AGPAT5)
4. PA(i-12:0/i-12:0) + Cytidine triphosphate => Pyrophosphate + CDP-DG(i-12:0/i-12:0); catalyst: Phosphatidate cytidylyltransferase 2 (CDS2); EC 2.7.7.41
5. CDP-DG(i-12:0/i-12:0) + Glycerol 3-phosphate => Cytidine monophosphate + PGP(i-12:0/i-12:0); catalyst: CDP-diacylglycerol--glycerol-3-phosphate 3-phosphatidyltransferase, mitochondrial (PGS1); EC 2.7.8.5
6. Water + PGP(i-12:0/i-12:0) => PG(i-12:0/i-12:0) + Phosphate; catalyst: Phosphatidylglycerophosphatase and protein-tyrosine phosphatase 1 (PTPMT1)
7. PG(i-12:0/i-12:0) + CDP-DG(a-15:0/i-24:0) => Cytidine monophosphate + CL(i-12:0/i-12:0/a-15:0/i-24:0); catalyst: Cardiolipin synthase (CRLS1)

## Linked pathways
Glycolysis via Dihydroxyacetone phosphate

## References
PMID 16678169, PMID 21173190, PMID 22409430, PMID 18238778, PMID 16460752, PMID 24549054, PMID 7772607, PMID 14702039, PMID 17974005